29385.324 (emmamglass/PATHGENN): Glyoxylate and dicarboxylate metabolism
Organism: Staphylococcus saprophyticus
11 reactions and 26 genes.
The model file names no subsystems; reactions are grouped by the subsystem or pathway that their identifiers have in BiGG, VMH, KEGG or MetaCyc, so a group may be only a fragment of its pathway.
Identifiers like seqo:SE1039_01760 are KEGG genes, often of other species, which seem to stand in for this genome's matching genes.

1. CAT (rxn31381_c), EC 1.11.1.21, 1.11.1.6
   2 H2O2 => 2 H2O + O2  (cytosol)
   Genes: seqo:SE1039_01760 or rsa:RSal33209_0845 or sscz:RN70_00555 or shom:EGX58_05115 or ssp:SSP1432

2. Phosphoglycolate Phosphatase, Glyoxysomal (rxn35247_c), EC 3.1.3.18
   2-Phosphoglycolate + H2O => Glycolate + Phosphate  (cytosol)
   Genes: ssp:SSP2160 or aell:AELL_2791

3. Glycolate dehydrogenase (NAD) (rxn34300_c), EC 1.1.1.26, 1.1.1.29, 1.1.99.14
   NAD + Glycolate <=> Glyoxalate + NADH + H+  (cytosol)
   Genes: ssp:SSP0606 or rch:RUM_00230 or sxl:SXYLSMQ121_1845

4. 2-Keto-4-Hydroxyglutaric Aldolase (rxn18964_c), EC 4.1.3.16, 4.1.3.42
   4-Hydroxy-2-oxoglutarate <=> Pyruvate + Glyoxalate  (cytosol)
   Genes: ssp:SSP2183

5. Glyoxylate Reductase (Nadp+) (rxn32871_c), EC 1.1.1.26, 1.1.1.79
   NADP + Glycolate <=> NADPH + Glyoxalate + H+  (cytosol)
   Genes: gst:HW35_01915

6. (S)-2-Hydroxy-Acid Oxidase (rxn34231_c), EC 1.1.3.15
   O2 + Glycolate => H2O2 + Glyoxalate  (cytosol)
   Genes: bts:Btus_1991

7. Formyltetrahydrofolate Hydrolase (rxn32194_c), EC 3.5.1.10
   H2O + 10-Formyltetrahydrofolate <=> Formate + H+ + Tetrahydrofolate  (cytosol)
   Genes: ssp:SSP0951

8. Nad+ Oxidoreductase (rxn33328_c), EC 1.17.1.9, 1.2.1.2
   NAD + Formate => NADH + CO2  (cytosol)
   Genes: ssp:SSP0601 or ssp:SSP2393

9. Aminomethyltransferase (rxn19763_c), EC 1.4.4.2, 1.8.1.4, 2.1.2.10
   NAD + Glycine + Tetrahydrofolate <=> CO2 + NADH + NH3 + 5-10-Methylenetetrahydrofolate  (cytosol)
   Genes: ssp:SSP1218 or grc:GI584_10235 or ssp:SSP1693 or ssp:SSP1220 or ssp:SSP1237 or ssp:SSP1219 or ssp:SSP1869

10. (2S)-ethylmalonyl-CoA epimerase (rxn16825_c), EC 5.1.99.1
   Ethylmalonyl-CoA <=> (2R)-ethylmalonyl-CoA  (cytosol)
   Genes: cazo:G3A45_12745

11. Glycolaldehyde Dehydrogenase (rxn31785_c), EC 1.2.1.21
   Glycolaldehyde + H2O + NAD => NADH + 2 H+ + Glycolate  (cytosol)
   Genes: ssp:SSP0389 or sscu:CEP64_13875

Genes: ssp:SSP1218, grc:GI584_10235, ssp:SSP1693, ssp:SSP1220, ssp:SSP1237, ssp:SSP1219, ssp:SSP1869, seqo:SE1039_01760, rsa:RSal33209_0845, sscz:RN70_00555, shom:EGX58_05115, ssp:SSP1432, ssp:SSP2160, aell:AELL_2791, ssp:SSP0606, rch:RUM_00230, sxl:SXYLSMQ121_1845, ssp:SSP0951, ssp:SSP0601, ssp:SSP2393, bts:Btus_1991, cazo:G3A45_12745, ssp:SSP2183, ssp:SSP0389, sscu:CEP64_13875, gst:HW35_01915